Ubiquinone and other terpenoid-quinone biosynthesis in Lachnospira nov ERR1022394
Subsystem of AGORA2 Lachnospira nov ERR1022394, a genome-scale metabolic model of Lachnospira nov ERR1022394, version 2.01. It holds 13 reactions.
Reactions are grouped by the subsystem they have in other AGORA2 strains.

1. Chorismate pyruvate lyase (CHRPL), EC 4.1.3.40
   chorismate => 4-hydroxybenzoate + Pyruvate  (cytoplasm)

2. Hydroxybenzoate octaprenyltransferase (HBZOPT), EC 2.5.1.39
   4-hydroxybenzoate + all-trans-Octaprenyl diphosphate => 3-Octaprenyl-4-hydroxybenzoate + Diphosphate  (cytoplasm)

3. Octaprenyl-hydroxybenzoate decarboxylase (OPHBDC), EC 4.1.1.-
   3-Octaprenyl-4-hydroxybenzoate + proton => 2-Octaprenylphenol + Carbon dioxide  (cytoplasm)

4. 2-Octaprenylphenol hydroxylase (anaerobic) (OPHHX3)
   2-Octaprenylphenol + 2 ATP + 3 Water + Nicotinamide adenine dinucleotide => 2-Octaprenyl-6-hydroxyphenol + 2 ADP + 3 proton + Nicotinamide adenine dinucleotide - reduced + 2 hydrogenphosphate  (cytoplasm)

5. 2-octaprenyl-6-hydroxyphenol methylase (OHPHM), EC 2.1.1.222, 2.1.1.64
   2-Octaprenyl-6-hydroxyphenol + S-Adenosyl-L-methionine => 2-Octaprenyl-6-methoxyphenol + S-Adenosyl-L-homocysteine + proton  (cytoplasm)

6. 2-octaprenyl-6-methoxyphenol hydroxylase (anaerobic) (OMPHHX3), EC 1.14.13.-
   2-Octaprenyl-6-methoxyphenol + 2 ATP + 3 Water + Nicotinamide adenine dinucleotide => 2-Octaprenyl-6-methoxy-1,4-benzoquinol + 2 ADP + 3 proton + Nicotinamide adenine dinucleotide - reduced + 2 hydrogenphosphate  (cytoplasm)

7. 2-Octaprenyl-6-methoxy-benzoquinol methylase (OMBZLM), EC 2.1.1.201
   2-Octaprenyl-6-methoxy-1,4-benzoquinol + S-Adenosyl-L-methionine => 2-Octaprenyl-3-methyl-6-methoxy- 1,4-benzoquinol + S-Adenosyl-L-homocysteine + proton  (cytoplasm)

8. 2-Octaprenyl-3-methyl-6-methoxy-1,4-benzoquinol hydroxylase (anaerobic) (OMMBLHX3), EC 1.14.13.-
   2-Octaprenyl-3-methyl-6-methoxy- 1,4-benzoquinol + 2 ATP + 3 Water + Nicotinamide adenine dinucleotide => 2-Octaprenyl-3-methyl-5-hydroxy-6-methoxy-1,4-benzoquinol + 2 ADP + 3 proton + Nicotinamide adenine dinucleotide - reduced + 2 hydrogenphosphate  (cytoplasm)

9. 3-Dimethylubiquinonol 3-methyltransferase (DMQMT), EC 2.1.1.64
   2-Octaprenyl-3-methyl-5-hydroxy-6-methoxy-1,4-benzoquinol + S-Adenosyl-L-methionine => S-Adenosyl-L-homocysteine + proton + Ubiquinol-8  (cytoplasm)

10. S-adenosylmethione:2-demthylmenaquinone methyltransferase (menaquinone 7), reversed (AMMQT7rev), EC 2.1.1.163
   S-Adenosyl-L-homocysteine + proton + Menaquinone 7 => 2-Demethylmenaquinone 7 + S-Adenosyl-L-methionine  (cytoplasm)

11. 1,4-dihydroxy-2-naphthoate polyprenyltransferase (DHNAOT7), EC 2.5.1.74
   2-Demethylmenaquinone 7 + Carbon dioxide + Nicotinamide adenine dinucleotide - reduced + Diphosphate => 1,4-Dihydroxy-2-naphthoate + all-trans-Heptaprenyl diphosphate + Nicotinamide adenine dinucleotide  (cytoplasm)

12. 1,4-dihydroxy-2-naphthoate octaprenyltransferase (DHNAOT4), EC 2.5.1.74
   1,4-Dihydroxy-2-naphthoate + proton + all-trans-Octaprenyl diphosphate => 2-Demethylmenaquinol 8 + Carbon dioxide + Diphosphate  (cytoplasm)

13. S-adenosylmethione:2-demthylmenaquinone methyltransferase (menaquinone 8) (AMMQT8)
   2-Demethylmenaquinone 8 + S-Adenosyl-L-methionine => S-Adenosyl-L-homocysteine + proton + Menaquinone 8  (cytoplasm)